Pathway: Biosynthesis of secondary metabolites - Helicobacter pylori P12 (part 1 of 2)
KEGG pathway hpp01110
Organism: Helicobacter pylori P12 (Prokaryotes > Bacteria > Campylobacterota > Helicobacter)
Derived from the reference map by orthology, which does not show that the pathway is active here.
Class: Pathway map

Heme biosynthesis, plants and bacteria, glutamate => heme (module M00121, complete in this genome):
1. L-Glutamate <=> L-Glutamyl-tRNA(Glu). tRNA(Glu) + L-Glutamate + ATP <=> L-Glutamyl-tRNA(Glu) + Diphosphate + AMP (R05578, EC 6.1.1.17). Catalysed by glutamyl-tRNA synthetase: HPP12_0486, gltX (HPP12_0656).
2. L-Glutamyl-tRNA(Glu) <=> (S)-4-Amino-5-oxopentanoate. L-Glutamyl-tRNA(Glu) + NADPH + H+ <=> (S)-4-Amino-5-oxopentanoate + tRNA(Glu) + NADP+ (R04109, EC 1.2.1.70). Catalysed by glutamyl-tRNA reductase: hemA (HPP12_0239).
3. (S)-4-Amino-5-oxopentanoate <=> 5-Aminolevulinate. 5-Aminolevulinate <=> (S)-4-Amino-5-oxopentanoate (R02272, EC 5.4.3.8). Catalysed by glutamate-1-semialdehyde 2,1-aminomutase: hemL (HPP12_0305).
4. 5-Aminolevulinate <=> Porphobilinogen. 2 5-Aminolevulinate <=> Porphobilinogen + 2 H2O (R00036, EC 4.2.1.24). Catalysed by porphobilinogen synthase: hemB (HPP12_0161).
5. Porphobilinogen <=> Hydroxymethylbilane. 4 Porphobilinogen + H2O <=> Hydroxymethylbilane + 4 Ammonia (R00084, EC 2.5.1.61). Catalysed by hydroxymethylbilane synthase: hemC (HPP12_0237).
6. Hydroxymethylbilane <=> Uroporphyrinogen III. Hydroxymethylbilane <=> Uroporphyrinogen III + H2O (R03165, EC 4.2.1.75). Catalysed by uroporphyrinogen-III synthase: hemD (HPP12_1190).
7. Uroporphyrinogen III <=> Coproporphyrinogen III. Uroporphyrinogen III <=> Coproporphyrinogen III + 4 CO2 (R03197, EC 4.1.1.37). Catalysed by uroporphyrinogen decarboxylase: hemE (HPP12_0612).
8. Coproporphyrinogen III <=> Protoporphyrinogen IX. Coproporphyrinogen III + 2 S-Adenosyl-L-methionine <=> Protoporphyrinogen IX + 2 CO2 + 2 L-Methionine + 2 5'-Deoxyadenosine (R06895, EC 1.3.98.3). Catalysed by oxygen-independent coproporphyrinogen III oxidase: hemN-1 (HPP12_0678).
9. Protoporphyrinogen IX => Protoporphyrin. Protoporphyrinogen IX + 3 Acceptor <=> Protoporphyrin + 3 Reduced acceptor (R12605, EC 1.3.99.-). Catalysed by protoporphyrinogen IX oxidase: HPP12_1462.
10. Protoporphyrin <=> Heme. Protoporphyrin + Fe2+ <=> Heme + 2 H+ (R00310, EC 4.98.1.1). Catalysed by protoporphyrin/coproporphyrin ferrochelatase: hemH (HPP12_1045).

Shikimate pathway, phosphoenolpyruvate + erythrose-4P => chorismate (module M00022, complete in this genome):
1. Phosphoenolpyruvate + D-Erythrose 4-phosphate <=> 2-Dehydro-3-deoxy-D-arabino-heptonate 7-phosphate. Phosphoenolpyruvate + D-Erythrose 4-phosphate + H2O <=> 2-Dehydro-3-deoxy-D-arabino-heptonate 7-phosphate + Orthophosphate (R01826, EC 2.5.1.54). Catalysed by 3-deoxy-7-phosphoheptulonate synthase: HPP12_0132.
2. 2-Dehydro-3-deoxy-D-arabino-heptonate 7-phosphate <=> 3-Dehydroquinate. 2-Dehydro-3-deoxy-D-arabino-heptonate 7-phosphate <=> 3-Dehydroquinate + Orthophosphate (R03083, EC 4.2.3.4). Catalysed by 3-dehydroquinate synthase: aroB (HPP12_0282).
3. 3-Dehydroquinate <=> 3-Dehydroshikimate. 3-Dehydroquinate <=> 3-Dehydroshikimate + H2O (R03084, EC 4.2.1.10). Catalysed by 3-dehydroquinate dehydratase II: HPP12_0406.
4. 3-Dehydroshikimate <=> Shikimate. Shikimate + NADP+ <=> 3-Dehydroshikimate + NADPH + H+ (R02413, EC 1.1.1.25). Catalysed by shikimate dehydrogenase: aroE (HPP12_1215).
5. Shikimate <=> Shikimate 3-phosphate. ATP + Shikimate <=> ADP + Shikimate 3-phosphate (R02412, EC 2.7.1.71). Catalysed by shikimate kinase: aroK (HPP12_0156).
6. Shikimate 3-phosphate <=> 5-O-(1-Carboxyvinyl)-3-phosphoshikimate. Phosphoenolpyruvate + Shikimate 3-phosphate <=> Orthophosphate + 5-O-(1-Carboxyvinyl)-3-phosphoshikimate (R03460, EC 2.5.1.19). Catalysed by 3-phosphoshikimate 1-carboxyvinyltransferase: aroA (HPP12_1019).
7. 5-O-(1-Carboxyvinyl)-3-phosphoshikimate <=> Chorismate. 5-O-(1-Carboxyvinyl)-3-phosphoshikimate <=> Chorismate + Orthophosphate (R01714, EC 4.2.3.5). Catalysed by chorismate synthase: aroC (HPP12_0676).

Tryptophan biosynthesis, chorismate => tryptophan (module M00023, complete in this genome):
1. Chorismate <=> Anthranilate. Chorismate + Ammonia <=> Anthranilate + Pyruvate + H2O (R00985, EC 4.1.3.27). Catalysed by anthranilate synthase component I: trpE (HPP12_1248); anthranilate synthase component II: trpG (HPP12_1247). Alternatively: Chorismate + L-Glutamine <=> Anthranilate + Pyruvate + L-Glutamate (R00986, EC 4.1.3.27). Catalysed by anthranilate synthase component I: trpE; anthranilate synthase component II: trpG.
2. Anthranilate <=> N-(5-Phospho-D-ribosyl)anthranilate. N-(5-Phospho-D-ribosyl)anthranilate + Diphosphate <=> Anthranilate + 5-Phospho-alpha-D-ribose 1-diphosphate (R01073, EC 2.4.2.18). Catalysed by anthranilate phosphoribosyltransferase: trpD (HPP12_1246).
3. N-(5-Phospho-D-ribosyl)anthranilate <=> 1-(2-Carboxyphenylamino)-1-deoxy-D-ribulose 5-phosphate (R03509, EC 5.3.1.24). Catalysed by indole-3-glycerol phosphate synthase / phosphoribosylanthranilate isomerase: trpC (HPP12_1245).
4. 1-(2-Carboxyphenylamino)-1-deoxy-D-ribulose 5-phosphate <=> Indoleglycerol phosphate. 1-(2-Carboxyphenylamino)-1-deoxy-D-ribulose 5-phosphate <=> Indoleglycerol phosphate + CO2 + H2O (R03508, EC 4.1.1.48). Catalysed by indole-3-glycerol phosphate synthase: HPP12_0275; indole-3-glycerol phosphate synthase / phosphoribosylanthranilate isomerase: trpC.
5. Indoleglycerol phosphate <=> L-Tryptophan. L-Serine + Indoleglycerol phosphate <=> L-Tryptophan + D-Glyceraldehyde 3-phosphate + H2O (R02722, EC 4.2.1.20). Catalysed by tryptophan synthase alpha chain: trpA (HPP12_1243); tryptophan synthase beta chain: trpB (HPP12_1244).

Threonine biosynthesis, aspartate => homoserine => threonine (module M00018, complete in this genome):
1. L-Aspartate <=> 4-Phospho-L-aspartate. ATP + L-Aspartate <=> ADP + 4-Phospho-L-aspartate (R00480, EC 2.7.2.4). Catalysed by aspartate kinase: lysC (HPP12_1195).
2. 4-Phospho-L-aspartate <=> L-Aspartate 4-semialdehyde. L-Aspartate 4-semialdehyde + Orthophosphate + NADP+ <=> 4-Phospho-L-aspartate + NADPH + H+ (R02291, EC 1.2.1.11). Catalysed by aspartate-semialdehyde dehydrogenase: asd (HPP12_1155).
3. L-Aspartate 4-semialdehyde <=> L-Homoserine. L-Homoserine + NAD+ <=> L-Aspartate 4-semialdehyde + NADH + H+ (R01773, EC 1.1.1.3). Catalysed by homoserine dehydrogenase: hom (HPP12_0829). Alternatively: L-Homoserine + NADP+ <=> L-Aspartate 4-semialdehyde + NADPH + H+ (R01775, EC 1.1.1.3). Catalysed by homoserine dehydrogenase: hom.
4. L-Homoserine <=> O-Phospho-L-homoserine. ATP + L-Homoserine <=> ADP + O-Phospho-L-homoserine (R01771, EC 2.7.1.39). Catalysed by homoserine kinase: thrB (HPP12_0394).
5. O-Phospho-L-homoserine <=> L-Threonine. O-Phospho-L-homoserine + H2O <=> L-Threonine + Orthophosphate (R01466, EC 4.2.3.1). Catalysed by threonine synthase: thrC (HPP12_0100).

Cysteine biosynthesis, serine => cysteine (module M00021, complete in this genome):
1. L-Serine <=> O-Acetyl-L-serine. L-Serine + Acetyl-CoA <=> O-Acetyl-L-serine + CoA (R00586, EC 2.3.1.30). Catalysed by serine O-acetyltransferase: cysE (HPP12_1176).
2. O-Acetyl-L-serine + Hydrogen sulfide <=> L-Cysteine. O-Acetyl-L-serine + Hydrogen sulfide <=> L-Cysteine + Acetate (R00897, EC 2.5.1.47). Catalysed by cysteine synthase: cysK (HPP12_0109).

Riboflavin biosynthesis, plants and bacteria, GTP => riboflavin/FMN/FAD (module M00125, partly present):
1. GTP <=> 2,5-Diamino-6-(5-phospho-D-ribosylamino)pyrimidin-4(3H)-one. GTP + 4 H2O <=> Formate + 2,5-Diamino-6-(5-phospho-D-ribosylamino)pyrimidin-4(3H)-one + 2 Orthophosphate (R00425, EC 3.5.4.25). Catalysed by GTP cyclohydrolase II: ribA (HPP12_0808); 3,4-dihydroxy 2-butanone 4-phosphate synthase / GTP cyclohydrolase II: HPP12_0810.
2. 2,5-Diamino-6-(5-phospho-D-ribosylamino)pyrimidin-4(3H)-one <=> 5-Amino-6-(5'-phosphoribosylamino)uracil. 2,5-Diamino-6-(5-phospho-D-ribosylamino)pyrimidin-4(3H)-one + H2O <=> 5-Amino-6-(5'-phosphoribosylamino)uracil + Ammonia (R03459, EC 3.5.4.26). Catalysed by diaminohydroxyphosphoribosylaminopyrimidine deaminase / 5-amino-6-(5-phosphoribosylamino)uracil reductase: HPP12_1483.
3. 5-Amino-6-(5'-phosphoribosylamino)uracil <=> 5-Amino-6-(5'-phospho-D-ribitylamino)uracil. 5-Amino-6-(5'-phospho-D-ribitylamino)uracil + NADP+ <=> 5-Amino-6-(5'-phosphoribosylamino)uracil + NADPH + H+ (R03458, EC 1.1.1.193). Catalysed by diaminohydroxyphosphoribosylaminopyrimidine deaminase / 5-amino-6-(5-phosphoribosylamino)uracil reductase: HPP12_1483.
4. 5-Amino-6-(5'-phospho-D-ribitylamino)uracil <=> 5-Amino-6-(1-D-ribitylamino)uracil. Reaction R07280. No gene is listed for this step.
5. New starting compound: D-Ribulose 5-phosphate <=> L-3,4-Dihydroxybutan-2-one 4-phosphate. D-Ribulose 5-phosphate <=> L-3,4-Dihydroxybutan-2-one 4-phosphate + Formate (R07281, EC 4.1.99.12). Catalysed by 3,4-dihydroxy 2-butanone 4-phosphate synthase / GTP cyclohydrolase II: HPP12_0810.
6. 5-Amino-6-(1-D-ribitylamino)uracil + L-3,4-Dihydroxybutan-2-one 4-phosphate <=> 6,7-Dimethyl-8-(D-ribityl)lumazine. 5-Amino-6-(1-D-ribitylamino)uracil + L-3,4-Dihydroxybutan-2-one 4-phosphate <=> 6,7-Dimethyl-8-(D-ribityl)lumazine + 2 H2O + Orthophosphate (R04457, EC 2.5.1.78). Catalysed by 6,7-dimethyl-8-ribityllumazine synthase: HPP12_0002.
7. 6,7-Dimethyl-8-(D-ribityl)lumazine <=> Riboflavin. 2 6,7-Dimethyl-8-(D-ribityl)lumazine <=> Riboflavin + 5-Amino-6-(1-D-ribitylamino)uracil (R00066, EC 2.5.1.9). Catalysed by riboflavin synthase: ribC (HPP12_1565).
8. Riboflavin <=> FMN. ATP + Riboflavin <=> ADP + FMN (R00549, EC 2.7.1.26). Catalysed by riboflavin kinase / FMN adenylyltransferase: HPP12_0357.
9. FMN <=> FAD. ATP + FMN <=> Diphosphate + FAD (R00161, EC 2.7.7.2). Catalysed by riboflavin kinase / FMN adenylyltransferase: HPP12_0357.

C5 isoprenoid biosynthesis, non-mevalonate pathway (module M00096, partly present):
1. D-Glyceraldehyde 3-phosphate + Pyruvate <=> 1-Deoxy-D-xylulose 5-phosphate. Pyruvate + D-Glyceraldehyde 3-phosphate <=> 1-Deoxy-D-xylulose 5-phosphate + CO2 (R05636, EC 2.2.1.7). Catalysed by 1-deoxy-D-xylulose-5-phosphate synthase: dxs (HPP12_0348).
2. 1-Deoxy-D-xylulose 5-phosphate <=> 2-C-Methyl-D-erythritol 4-phosphate. 2-C-Methyl-D-erythritol 4-phosphate + NADP+ <=> 1-Deoxy-D-xylulose 5-phosphate + NADPH + H+ (R05688, EC 1.1.1.267). Catalysed by 1-deoxy-D-xylulose-5-phosphate reductoisomerase: HPP12_0217.
3. 2-C-Methyl-D-erythritol 4-phosphate <=> 4-(Cytidine 5'-diphospho)-2-C-methyl-D-erythritol. 2-C-Methyl-D-erythritol 4-phosphate + CTP <=> 4-(Cytidine 5'-diphospho)-2-C-methyl-D-erythritol + Diphosphate (R05633, EC 2.7.7.60). Catalysed by 2-C-methyl-D-erythritol 4-phosphate cytidylyltransferase / 2-C-methyl-D-erythritol 2,4-cyclodiphosphate synthase: HPP12_0424.
4. 4-(Cytidine 5'-diphospho)-2-C-methyl-D-erythritol <=> 2-Phospho-4-(cytidine 5'-diphospho)-2-C-methyl-D-erythritol. 4-(Cytidine 5'-diphospho)-2-C-methyl-D-erythritol + ATP <=> 2-Phospho-4-(cytidine 5'-diphospho)-2-C-methyl-D-erythritol + ADP (R05634, EC 2.7.1.148). Catalysed by 4-diphosphocytidyl-2-C-methyl-D-erythritol kinase: HPP12_1421.
5. 2-Phospho-4-(cytidine 5'-diphospho)-2-C-methyl-D-erythritol <=> 2-C-Methyl-D-erythritol 2,4-cyclodiphosphate. 2-Phospho-4-(cytidine 5'-diphospho)-2-C-methyl-D-erythritol <=> 2-C-Methyl-D-erythritol 2,4-cyclodiphosphate + CMP (R05637, EC 4.6.1.12). Catalysed by 2-C-methyl-D-erythritol 4-phosphate cytidylyltransferase / 2-C-methyl-D-erythritol 2,4-cyclodiphosphate synthase: HPP12_0424.
6. 2-C-Methyl-D-erythritol 2,4-cyclodiphosphate <=> 1-Hydroxy-2-methyl-2-butenyl 4-diphosphate. 2-C-Methyl-D-erythritol 2,4-cyclodiphosphate + 2 Reduced ferredoxin <=> 1-Hydroxy-2-methyl-2-butenyl 4-diphosphate + H2O + 2 Oxidized ferredoxin (R08689, EC 1.17.7.1). Catalysed by (E)-4-hydroxy-3-methylbut-2-enyl-diphosphate synthase: HPP12_0638. Alternatively: 1-Hydroxy-2-methyl-2-butenyl 4-diphosphate + H2O + Oxidized flavodoxin <=> 2-C-Methyl-D-erythritol 2,4-cyclodiphosphate + Reduced flavodoxin (R10859, EC 1.17.7.3). Catalysed by (E)-4-hydroxy-3-methylbut-2-enyl-diphosphate synthase: HPP12_0638.
7. 1-Hydroxy-2-methyl-2-butenyl 4-diphosphate <=> Isopentenyl diphosphate. 1-Hydroxy-2-methyl-2-butenyl 4-diphosphate + 2 Reduced ferredoxin + 2 H+ <=> Isopentenyl diphosphate + 2 Oxidized ferredoxin + H2O (R05884, EC 1.17.7.4). Catalysed by 4-hydroxy-3-methylbut-2-en-1-yl diphosphate reductase: lytB (HPP12_1020).
8. Isopentenyl diphosphate <=> Dimethylallyl diphosphate. Reaction R01123. No gene is listed for this step.

Lysine biosynthesis, DAP aminotransferase pathway, aspartate => lysine (module M00527, partly present):
1. L-Aspartate <=> 4-Phospho-L-aspartate. Reaction R00480 (lysC), as in step 1 of module M00018.
2. 4-Phospho-L-aspartate <=> L-Aspartate 4-semialdehyde. Reaction R02291 (asd), as in step 2 of module M00018.
3. L-Aspartate 4-semialdehyde <=> (2S,4S)-4-Hydroxy-2,3,4,5-tetrahydrodipicolinate. L-Aspartate 4-semialdehyde + Pyruvate <=> (2S,4S)-4-Hydroxy-2,3,4,5-tetrahydrodipicolinate + H2O (R10147, EC 4.3.3.7). Catalysed by 4-hydroxy-tetrahydrodipicolinate synthase: dapA (HPP12_0430).
4. (2S,4S)-4-Hydroxy-2,3,4,5-tetrahydrodipicolinate <=> 2,3,4,5-Tetrahydrodipicolinate. 2,3,4,5-Tetrahydrodipicolinate + NAD+ + H2O <=> (2S,4S)-4-Hydroxy-2,3,4,5-tetrahydrodipicolinate + NADH + H+ (R04198, EC 1.17.1.8). Catalysed by 4-hydroxy-tetrahydrodipicolinate reductase: dapB (HPP12_0516). Alternatively: 2,3,4,5-Tetrahydrodipicolinate + NADP+ + H2O <=> (2S,4S)-4-Hydroxy-2,3,4,5-tetrahydrodipicolinate + NADPH + H+ (R04199, EC 1.17.1.8). Catalysed by 4-hydroxy-tetrahydrodipicolinate reductase: dapB.
5. 2,3,4,5-Tetrahydrodipicolinate <=> LL-2,6-Diaminoheptanedioate. Reaction R07613. No gene is listed for this step.
6. LL-2,6-Diaminoheptanedioate <=> meso-2,6-Diaminoheptanedioate (R02735, EC 5.1.1.7). Catalysed by diaminopimelate epimerase: dapF (HPP12_0572).
7. meso-2,6-Diaminoheptanedioate <=> L-Lysine. meso-2,6-Diaminoheptanedioate <=> L-Lysine + CO2 (R00451, EC 4.1.1.20). Catalysed by diaminopimelate decarboxylase: lysA (HPP12_0289).

Valine/isoleucine biosynthesis, pyruvate => valine / 2-oxobutanoate => isoleucine (module M00019, partly present):
1. Pyruvate <=> (S)-2-Acetolactate. Reaction R00226. No gene is listed for this step.
2. (S)-2-Acetolactate <=> 3-Hydroxy-3-methyl-2-oxobutanoic acid (R05071, EC 1.1.1.86). Catalysed by ketol-acid reductoisomerase: ilvC (HPP12_1582).
3. 3-Hydroxy-3-methyl-2-oxobutanoic acid <=> (R)-2,3-Dihydroxy-3-methylbutanoate. (R)-2,3-Dihydroxy-3-methylbutanoate + NADP+ <=> 3-Hydroxy-3-methyl-2-oxobutanoic acid + NADPH + H+ (R04440, EC 1.1.1.86). Catalysed by ketol-acid reductoisomerase: ilvC.
  Alternative to steps 2-3: (S)-2-Acetolactate => (R)-2,3-Dihydroxy-3-methylbutanoate. (R)-2,3-Dihydroxy-3-methylbutanoate + NADP+ <=> (S)-2-Acetolactate + NADPH + H+ (R04439, EC 1.1.1.86). Catalysed by ketol-acid reductoisomerase: ilvC.
4. (R)-2,3-Dihydroxy-3-methylbutanoate <=> 3-Methyl-2-oxobutanoic acid. Reaction R04441. No gene is listed for this step.
5. 3-Methyl-2-oxobutanoic acid <=> L-Valine. L-Valine + 2-Oxoglutarate <=> 3-Methyl-2-oxobutanoic acid + L-Glutamate (R01214, EC 2.6.1.42). Catalysed by branched-chain amino acid aminotransferase: ilvE (HPP12_1446).
6. New starting compound: 2-Oxobutanoate <=> (S)-2-Aceto-2-hydroxybutanoate. Reaction R08648. No gene is listed for this step.
7. (S)-2-Aceto-2-hydroxybutanoate <=> (R)-3-Hydroxy-3-methyl-2-oxopentanoate (R05069, EC 1.1.1.86). Catalysed by ketol-acid reductoisomerase: ilvC.
8. (R)-3-Hydroxy-3-methyl-2-oxopentanoate <=> (R)-2,3-Dihydroxy-3-methylpentanoate. (R)-2,3-Dihydroxy-3-methylpentanoate + NADP+ <=> (R)-3-Hydroxy-3-methyl-2-oxopentanoate + NADPH + H+ (R05068, EC 1.1.1.86). Catalysed by ketol-acid reductoisomerase: ilvC.
9. (R)-2,3-Dihydroxy-3-methylpentanoate <=> (S)-3-Methyl-2-oxopentanoic acid. Reaction R05070. No gene is listed for this step.
10. (S)-3-Methyl-2-oxopentanoic acid <=> L-Isoleucine. L-Isoleucine + 2-Oxoglutarate <=> (S)-3-Methyl-2-oxopentanoic acid + L-Glutamate (R02199, EC 2.6.1.42). Catalysed by branched-chain amino acid aminotransferase: ilvE.

Pantothenate biosynthesis, valine/L-aspartate => pantothenate (module M00119, partly present):
1. L-Valine <=> 3-Methyl-2-oxobutanoic acid. Reaction R01214 (ilvE), as in step 5 of module M00019.
2. 3-Methyl-2-oxobutanoic acid <=> 2-Dehydropantoate. 5,10-Methylenetetrahydrofolate + 3-Methyl-2-oxobutanoic acid + H2O <=> Tetrahydrofolate + 2-Dehydropantoate (R01226, EC 2.1.2.11). Catalysed by 3-methyl-2-oxobutanoate hydroxymethyltransferase: panB (HPP12_0386).
3. 2-Dehydropantoate <=> (R)-Pantoate. Reaction R02472. No gene is listed for this step.
4. New starting compound: L-Aspartate <=> beta-Alanine. L-Aspartate <=> beta-Alanine + CO2 (R00489, EC 4.1.1.11). Catalysed by aspartate 1-decarboxylase: panD (HPP12_0030).
5. (R)-Pantoate + beta-Alanine <=> Pantothenate. ATP + (R)-Pantoate + beta-Alanine <=> AMP + Diphosphate + Pantothenate (R02473, EC 6.3.2.1). Catalysed by pantoate--beta-alanine ligase: panC (HPP12_0006).

C10-C20 isoprenoid biosynthesis, bacteria (module M00364, partly present):
1. Dimethylallyl diphosphate + Isopentenyl diphosphate <=> Geranyl diphosphate. Dimethylallyl diphosphate + Isopentenyl diphosphate <=> Diphosphate + Geranyl diphosphate (R01658, EC 2.5.1.1). Catalysed by farnesyl diphosphate synthase: ispA (HPP12_0926).
2. Geranyl diphosphate + Isopentenyl diphosphate <=> trans,trans-Farnesyl diphosphate. Geranyl diphosphate + Isopentenyl diphosphate <=> Diphosphate + trans,trans-Farnesyl diphosphate (R02003, EC 2.5.1.10). Catalysed by farnesyl diphosphate synthase: ispA.
3. trans,trans-Farnesyl diphosphate + Isopentenyl diphosphate <=> Geranylgeranyl diphosphate. Reaction R02061. No gene is listed for this step.

Further reactions:
  Acetyl-CoA <=> Acetoacetyl-CoA. 2 Acetyl-CoA <=> CoA + Acetoacetyl-CoA (R00238, EC 2.3.1.9). Catalysed by acetyl-CoA C-acetyltransferase: HPP12_0701.
  trans-Anhydromevalonate 5-phosphate <=> Isopentenyl phosphate. trans-Anhydromevalonate 5-phosphate <=> Isopentenyl phosphate + CO2 (R12895, EC 4.1.1.126). Catalysed by flavin prenyltransferase: ubiD (HPP12_1454).
  Glycolate + Oxygen <=> Glyoxylate + Hydrogen peroxide (R00475, EC 1.1.3.15). Catalysed by glycolate dehydrogenase FAD-linked subunit: glcD (HPP12_0515).
  Hydrogen peroxide <=> Oxygen. 2 Hydrogen peroxide <=> Oxygen + 2 H2O (R00009, EC 1.11.1.6). Catalysed by catalase: HPP12_0492, katA (HPP12_0875).
  Glycine <=> L-Serine. 5,10-Methylenetetrahydrofolate + Glycine + H2O <=> Tetrahydrofolate + L-Serine (R00945, EC 2.1.2.1). Catalysed by glycine hydroxymethyltransferase: glyA (HPP12_0183).
  Demethylmenaquinol <=> Menaquinol. Demethylmenaquinol + S-Adenosyl-L-methionine <=> Menaquinol + S-Adenosyl-L-homocysteine (R09736, EC 2.1.1.163). Catalysed by demethylmenaquinone methyltransferase / 2-methoxy-6-polyprenyl-1,4-benzoquinol methylase: ubiE (HPP12_1461).
  4-Hydroxybenzoate + all-trans-Polyprenyl diphosphate <=> 4-Hydroxy-3-polyprenylbenzoate. all-trans-Polyprenyl diphosphate + 4-Hydroxybenzoate <=> 4-Hydroxy-3-polyprenylbenzoate + Diphosphate (R05000, EC 2.5.1.39). Catalysed by 4-hydroxybenzoate polyprenyltransferase: ubiA (HPP12_1359).
  4-Hydroxy-3-polyprenylbenzoate <=> 2-Polyprenylphenol. 2-Polyprenylphenol + CO2 <=> 4-Hydroxy-3-polyprenylbenzoate (R04985, EC 4.1.1.98). Catalysed by 4-hydroxy-3-polyprenylbenzoate decarboxylase: HPP12_1024; flavin prenyltransferase: ubiD.
  2-Methoxy-6-all-trans-polyprenyl-1,4-benzoquinol <=> 5-Methoxy-2-methyl-3-(all-trans-polyprenyl)benzene-1,4-diol. S-Adenosyl-L-methionine + 2-Methoxy-6-all-trans-polyprenyl-1,4-benzoquinol <=> S-Adenosyl-L-homocysteine + 5-Methoxy-2-methyl-3-(all-trans-polyprenyl)benzene-1,4-diol (R09737, EC 2.1.1.201). Catalysed by demethylmenaquinone methyltransferase / 2-methoxy-6-polyprenyl-1,4-benzoquinol methylase: ubiE.
  D-Mannose 6-phosphate <=> D-Mannose 1-phosphate (R01818, EC 5.4.2.8). Catalysed by phosphomannomutase / phosphoglucomutase: HPP12_1241.
  D-Mannose 1-phosphate <=> GDP-mannose. GTP + D-Mannose 1-phosphate <=> Diphosphate + GDP-mannose (R00885, EC 2.7.7.13). Catalysed by mannose-1-phosphate guanylyltransferase: HPP12_0038.
  Anthraniloyl-CoA <=> 2-Methylquinolin-4-ol. Anthraniloyl-CoA + 2 Malonyl-CoA <=> 2-Methylquinolin-4-ol + 3 CO2 + 3 CoA (R12049, EC 2.3.1.-). Catalysed by acyl carrier protein: acpP (HPP12_0566).
  Indoleglycerol phosphate <=> Indole. Indoleglycerol phosphate <=> Indole + D-Glyceraldehyde 3-phosphate (R02340, EC 4.2.1.20). Catalysed by tryptophan synthase alpha chain: trpA; tryptophan synthase beta chain: trpB.
  L-Methionine <=> S-Adenosyl-L-methionine. Orthophosphate + Diphosphate + S-Adenosyl-L-methionine <=> ATP + L-Methionine + H2O (R00177, EC 2.5.1.6). Catalysed by S-adenosylmethionine synthetase: metK (HPP12_0198).
  Acetyl-CoA + Oxaloacetate <=> Citrate. Citrate + CoA <=> Acetyl-CoA + H2O + Oxaloacetate (R00351, EC 2.3.3.1). Catalysed by citrate synthase: gltA (HPP12_0022).
  Citrate <=> cis-Aconitate. Citrate <=> cis-Aconitate + H2O (R01325, EC 4.2.1.3). Catalysed by aconitate hydratase 2 / 2-methylisocitrate dehydratase: acnB (HPP12_0788).
  cis-Aconitate <=> Isocitrate. Isocitrate <=> cis-Aconitate + H2O (R01900, EC 4.2.1.3). Catalysed by aconitate hydratase 2 / 2-methylisocitrate dehydratase: acnB.
  Ammonia <=> L-Glutamine. ATP + L-Glutamate + Ammonia <=> ADP + Orthophosphate + L-Glutamine (R00253, EC 6.3.1.2). Catalysed by glutamine synthetase: glnA (HPP12_0518).
  L-Glutamine <=> Carbamoyl phosphate. 2 ATP + L-Glutamine + HCO3- + H2O <=> 2 ADP + Orthophosphate + L-Glutamate + Carbamoyl phosphate (R00575, EC 6.3.5.5). Catalysed by carbamoyl-phosphate synthase large subunit: carB (HPP12_0916); carbamoyl-phosphate synthase small subunit: carA (HPP12_1203).
  Chorismate <=> Prephenate (R01715, EC 5.4.99.5). Catalysed by chorismate mutase: HPP12_0290.
  Phenylpyruvate <=> L-Phenylalanine. L-Phenylalanine + 2-Oxoglutarate <=> Phenylpyruvate + L-Glutamate (R00694, EC 2.6.1.1). Catalysed by aspartate aminotransferase: aspB (HPP12_0685).
  trans,trans-Farnesyl diphosphate <=> di-trans,poly-cis-Undecaprenyl diphosphate. trans,trans-Farnesyl diphosphate + 8 Isopentenyl diphosphate <=> di-trans,poly-cis-Undecaprenyl diphosphate + 8 Diphosphate (R06447, EC 2.5.1.31). Catalysed by undecaprenyl diphosphate synthase: HPP12_1187.
